Cardiolipin Biosynthesis CL(16:0/18:0/20:4(5Z,8Z,11Z,14Z)/22:6(4Z,7Z,10Z,13Z,16Z,19Z)) (SMP0206011)

Organism: Homo sapiens
Category: Metabolite Pathway / Metabolic

Summary
Cardiolipin (CL) is an important component of the inner mitochondrial membrane where it constitutes about 20% of the total lipid composition. It is essential for the optimal function of numerous enzymes that are involved in mitochondrial energy metabolism (Wikipedia). Cardiolipin biosynthesis occurs mainly in the mitochondria, but there also exists an alternative synthesis route for CDP-diacylglycerol that takes place in the endoplasmic reticulum. This second route may supplement this pathway. All membrane-localized enzymes are coloured dark green in the image. First, dihydroxyacetone phosphate (or glycerone phosphate) from glycolysis is used by the cytosolic enzyme glycerol-3-phosphate dehydrogenase [NAD(+)] to synthesize sn-glycerol 3-phosphate. Second, the mitochondrial outer membrane enzyme glycerol-3-phosphate acyltransferase esterifies an acyl-group to the sn-1 position of sn-glycerol 3-phosphate to form 1-acyl-sn-glycerol 3-phosphate (lysophosphatidic acid or LPA). Third, the enzyme 1-acyl-sn-glycerol-3-phosphate acyltransferase converts LPA into phosphatidic acid (PA or 1,2-diacyl-sn-glycerol 3-phosphate) by esterifying an acyl-group to the sn-2 position of the glycerol backbone. PA is then transferred to the inner mitochondrial membrane to continue cardiolipin synthesis. Fourth, magnesium-dependent phosphatidate cytidylyltransferase catalyzes the conversion of PA into CDP-diacylglycerol. Fifth, CDP-diacylglycerol--glycerol-3-phosphate 3-phosphatidyltransferase synthesizes phosphatidylglycerophosphate (PGP). Sixth, phosphatidylglycerophosphatase and protein-tyrosine phosphatase dephosphorylates PGP to form phosphatidylglycerol (PG). Last, cardiolipin synthase catalyzes the synthesis of cardiolipin by transferring a phosphatidyl group from a second CDP-diacylglycerol to PG. It requires a divalent metal cation cofactor.

Reactions among these elements
1. Dihydroxyacetone phosphate + NADH => Glycerol 3-phosphate + NAD; catalyst: Glycerol-3-phosphate dehydrogenase [NAD(+)], cytoplasmic (GPD1)
2. LysoPA(16:0/0:0) + Stearoyl-CoA => PA(16:0/18:0) + Coenzyme A; catalyst: 1-Acyl-sn-glycerol-3-phosphate acyltransferase epsilon (AGPAT5)
3. Cytidine triphosphate + PA(16:0/18:0) => Pyrophosphate + CDP-DG(16:0/18:0); catalyst: Phosphatidate cytidylyltransferase 2 (CDS2)
4. CDP-DG(16:0/18:0) + Glycerol 3-phosphate => PGP(16:0/18:0) + Cytidine monophosphate; catalyst: CDP-diacylglycerol--glycerol-3-phosphate 3-phosphatidyltransferase, mitochondrial (PGS1)

Proteins
Glycerol-3-phosphate dehydrogenase [NAD(+)], cytoplasmic (GPD1, P21695); 1-Acyl-sn-glycerol-3-phosphate acyltransferase epsilon (AGPAT5, Q9NUQ2); Phosphatidate cytidylyltransferase 2 (CDS2, O95674); CDP-diacylglycerol--glycerol-3-phosphate 3-phosphatidyltransferase, mitochondrial (PGS1, Q32NB8); Phosphatidylglycerophosphatase and protein-tyrosine phosphatase 1 (PTPMT1, Q8WUK0); Cardiolipin synthase (CRLS1, Q9UJA2); Glycerol-3-phosphate acyltransferase

Genes in the diagram
GPAM

Metabolites
CDP-DG(16:0/18:0); CDP-DG(20:4(5Z,8Z,11Z,14Z)/22:6(4Z,7Z,10Z,13Z,16Z,19Z)); Coenzyme A; Cytidine monophosphate; Cytidine triphosphate; Dihydroxyacetone phosphate; Glycerol 3-phosphate; Hydrogen Ion; LysoPA(16:0/0:0); NAD; NADH; PA(16:0/18:0); PG(16:0/16:0); PGP(16:0/18:0); Phosphate; Pyrophosphate; Stearoyl-CoA; Water

References
PMID 16678169, PMID 21173190, PMID 22409430, PMID 16460752, PMID 24549054, PMID 7772607, PMID 14702039, PMID 17974005